One subsystem of AGORA2 Enterococcus mundtii CRL35, a genome-scale metabolic model of Enterococcus mundtii CRL35, version 2.01: 4 reactions and 5 genes.

1. Alanyl Aminopeptidase (Cys-Gly), EC 3.4.11.1, 3.4.11.2, 3.4.11.23, 3.4.13.-, 3.4.13.18
   L-cysteinylglycine + Water -> L-cysteine + Glycine  (cytosol)
   Genes: AK89_RS05365 or AK89_RS10540 or AK89_RS06610

2. Gamma-Glutamylcysteine Synthetase, EC 6.3.2.2
   ATP + L-cysteine + L-glutamate -> ADP + gamma-L-Glutamyl-L-cysteine + proton + hydrogenphosphate  (cytosol)
   Genes: AK89_RS08640

3. Glutathione Synthetase, EC 6.3.2.3
   ATP + gamma-L-Glutamyl-L-cysteine + Glycine -> ADP + Reduced glutathione + proton + hydrogenphosphate  (cytosol)
   Genes: AK89_RS08640

4. glutathione disulfide reductase, EC 1.8.1.7
   2 Reduced glutathione + Nicotinamide adenine dinucleotide phosphate <-> Oxidized glutathione + proton + Nicotinamide adenine dinucleotide phosphate - reduced  (cytosol)
   Genes: AK89_RS09415

Genes: AK89_RS05365, AK89_RS10540, AK89_RS06610, AK89_RS08640, AK89_RS09415

Subsystem: Glutathione metabolism